One subsystem of eco_can_v1 (matthewmoore1/Limonene-Project), a genome-scale metabolic model of Escherichia coli str. K-12 substr. MG1655: 15 reactions and 10 genes.
The model file names no subsystems; reactions are grouped by the subsystem or pathway that their identifiers have in BiGG, VMH, KEGG or MetaCyc, so a group may be only a fragment of its pathway.

- 2 Undecaprenyl-diphospho-N-acetylmuramoyl-(N-acetylglucosamine)-L-ala-D-glu-meso-2,6-diaminopimeloyl-D-ala-D-ala [cytoplasm] -> 2 H+ [cytoplasm] + two linked disacharide pentapeptide murein units (uncrosslinked, middle of chain) [periplasm] + 2 Undecaprenyl diphosphate [cytoplasm]. murein polymerizing transglycosylase, encoded by (mrcA and murJ) or (mrcB and murJ) or (murJ and pbpC).
- two linked disacharide pentapeptide murein units (uncrosslinked, middle of chain) -> D-Alanine + two disacharide linked murein units, pentapeptide crosslinked tetrapeptide (A2pm->D-ala) (middle of chain) in the periplasm. murein crosslinking transpeptidase 1A:(A2pm->D-ala) (periplasm), encoded by ftsI or mrdA or mrcB or mrcA.
- H2O + two disacharide linked murein units, pentapeptide crosslinked tetrapeptide (A2pm->D-ala) (middle of chain) -> D-Alanine + two disacharide linked murein units, tetrapeptide corsslinked tetrapeptide (A2pm->D-ala) (middle of chain) in the periplasm. murein D,D-carboxypeptidase (murein5px4p) (periplasm) (EC 3.4.16.4), encoded by dacA or dacB or dacC or dacD.
- H2O + two disacharide linked murein units, pentapeptide crosslinked tetrapeptide (A2pm->D-ala) (middle of chain) -> D-Alanyl-D-alanine + two disacharide linked murein units, tripeptide crosslinked tetrapeptide (A2pm->D-ala) (middle of chain) in the periplasm. murein L,D-carboxypeptidase (murein5px4p) (periplasm) (EC 3.4.17.13), no gene assigned.
- two linked disacharide pentapeptide murein units (uncrosslinked, middle of chain) -> D-Alanyl-D-alanine + two disacharide linked murein units, pentapeptide corsslinked tripeptide (A2pm->A2pm) (middle of chain) in the periplasm. murein crosslinking transpeptidase 1B:(A2pm->A2pm) (periplasm), encoded by mrcB or mrcA.
- H2O + two disacharide linked murein units, pentapeptide corsslinked tripeptide (A2pm->A2pm) (middle of chain) -> D-Alanyl-D-alanine + two disacharide linked murein units, tripeptide crosslinked tripeptide (A2pm->A2pm) (middle of chain) in the periplasm. murein L,D-carboxypeptidase (murein5px3p) (periplasm) (EC 3.4.17.13), no gene assigned.
- H2O + two linked disacharide pentapeptide murein units (uncrosslinked, middle of chain) -> D-Alanine + two linked disacharide pentapeptide and tetrapeptide murein units (uncrosslinked, middle of chain) in the periplasm. murein D,D-carboxypeptidase (murein5p5p) (periplasm) (EC 3.4.16.4), encoded by dacA or dacB or dacC or dacD.
- H2O + two linked disacharide pentapeptide and tetrapeptide murein units (uncrosslinked, middle of chain) -> D-Alanine + two linked disacharide tetrapeptide murein units (uncrosslinked, middle of chain) in the periplasm. murein D,D-carboxypeptidase (murein5p4p) (periplasm) (EC 3.4.16.4), encoded by dacA or dacB or dacC or dacD.
- H2O + two linked disacharide tetrapeptide murein units (uncrosslinked, middle of chain) -> D-Alanine + two linked disacharide tetrapeptide and tripeptide murein units (uncrosslinked, middle of chain) in the periplasm. murein L,D-carboxypeptidase (murein4p4p) (periplasm) (EC 3.4.17.13), no gene assigned.
- H2O + two linked disacharide tetrapeptide and tripeptide murein units (uncrosslinked, middle of chain) -> D-Alanine + two linked disacharide tripeptide murein units (uncrosslinked, middle of chain) in the periplasm. murein L,D-carboxypeptidase (murein4p3p) (periplasm) (EC 3.4.17.13), no gene assigned.
- H2O + two linked disacharide pentapeptide murein units (uncrosslinked, middle of chain) -> D-Alanyl-D-alanine + two linked disacharide pentapeptide and tripeptide murein units (uncrosslinked, middle of chain) in the periplasm. murein L,D-carboxypeptidase (murein5p5p) (periplasm) (EC 3.4.17.13), no gene assigned.
- H2O + two linked disacharide pentapeptide and tripeptide murein units (uncrosslinked, middle of chain) -> D-Alanine + two linked disacharide tetrapeptide and tripeptide murein units (uncrosslinked, middle of chain) in the periplasm. murein D,D-carboxypeptidase (murein5p3p) (periplasm) (EC 3.4.16.4), encoded by dacA or dacB or dacC or dacD.
- two linked disacharide pentapeptide murein units (uncrosslinked, middle of chain) [periplasm] + Undecaprenyl-diphospho-N-acetylmuramoyl-(N-acetylglucosamine)-L-ala-D-glu-meso-2,6-diaminopimeloyl-D-ala-D-ala [cytoplasm] -> H+ [cytoplasm] + three linked disacharide pentapeptide murein units (uncrosslinked, middle of chain) [periplasm] + Undecaprenyl diphosphate [cytoplasm]. murein polymerizing transglycosylase 2 (three linked units), encoded by (mrcA and murJ) or (mrcB and murJ) or (murJ and pbpC).
- three linked disacharide pentapeptide murein units (uncrosslinked, middle of chain) -> 2 D-Alanine + three disacharide linked murein units (pentapeptide crosslinked tetrapeptide (A2pm->D-ala) tetrapeptide corsslinked tetrapeptide (A2pm->D-ala)) (middle of chain) in the periplasm. murein crosslinking transpeptidase 1A:(A2pm->D-ala) (periplasm), encoded by ftsI or mrdA or mrcA or mrcB.
- H2O + three disacharide linked murein units (pentapeptide crosslinked tetrapeptide (A2pm->D-ala) tetrapeptide corsslinked tetrapeptide (A2pm->D-ala)) (middle of chain) -> D-Alanine + three disacharide linked murein units (tetrapeptide crosslinked tetrapeptide (A2pm->D-ala) & tetrapeptide corsslinked tetrapeptide (A2pm->D-ala)) (middle of chain) in the periplasm. murein D,D-carboxypeptidase (murein5px4px4p) (periplasm) (EC 3.4.16.4), encoded by dacA or dacB or dacC or dacD.

Genes: ftsI, mrdA, mrcB, mrcA, dacA, dacB, dacC, dacD, murJ, pbpC

Subsystem: Murein Biosynthesis